One subsystem of iUMN146_1321 (pascalaldo/bigg_models_data), a genome-scale metabolic model of an organism or community that the file does not name: 121 reactions and 81 genes.

1. silver transport out via proton antiport
   H+ [extracellular space] + silver [cytosol] → silver [extracellular space] + H+ [cytosol]
   Genes: UM146_14655 and UM146_14650 and UM146_14645 and UM146_14640

2. aerobactin reductase
   FADH2 + 2 Aerobactin → FAD + 2 H+ + 2 aerobactin minus Fe3 + 2 Fe2+  (cytosol)

3. aerobactin secretion (to periplasm)
   aerobactin minus Fe3 [cytosol] + H+ [periplasm] → aerobactin minus Fe3 [periplasm] + H+ [cytosol]

4. iron (Fe+2) transport out via proton antiport (periplasm)
   Fe2+ [cytosol] + H+ [periplasm] → Fe2+ [periplasm] + H+ [cytosol]
   Genes: UM146_19805

5. iron (II) transport via ABC system (periplasm)
   Fe2+ [periplasm] + H2O [cytosol] + ATP [cytosol] → Phosphate [cytosol] + H+ [cytosol] + Fe2+ [cytosol] + ADP [cytosol]
   Genes: UM146_17100

6. iron (II) transport in via proton symport (periplasm)
   Fe2+ [periplasm] + H+ [periplasm] → H+ [cytosol] + Fe2+ [cytosol]
   Genes: UM146_04640

7. iron (+2) transport in via permease (no H+)
   Fe2+ [periplasm] → Fe2+ [cytosol]
   Genes: UM146_01095

8. ferroxidase, EC 1.16.3.1
   O2 + 4 Fe2+ + 4 H+ → 4 Fe3+ + 2 H2O  (periplasm)
   Genes: UM146_23420

9. iron (III) transport via ABC system (periplasm to cytoplasm), EC 3.6.3.30
   H2O [cytosol] + Fe3+ [periplasm] + ATP [cytosol] → Phosphate [cytosol] + ADP [cytosol] + H+ [cytosol] + Fe3+ [cytosol]

10. aerobactin reductase
   2 Aerobactin + Reduced FMN → 2 Fe2+ + FMN + 2 aerobactin minus Fe3 + 2 H+  (cytosol)

11. aerobactin reductase
   Reduced riboflavin + 2 Aerobactin → Riboflavin + 2 H+ + 2 aerobactin minus Fe3 + 2 Fe2+  (cytosol)

12. aerobactin Fe-loading reaction (spontaneous)
   aerobactin minus Fe3 + Fe3+ → Aerobactin  (extracellular space)
   Genes: none (spontaneous)

13. calcium (Ca+2) transport out via proton antiport (periplasm)
   Calcium [cytosol] + H+ [periplasm] → Calcium [periplasm] + H+ [cytosol]
   Genes: UM146_10975

14. calcium / sodium antiporter (1:1)
   Calcium [cytosol] + Sodium [periplasm] ⇌ Calcium [periplasm] + Sodium [cytosol]
   Genes: UM146_00400

15. chloride transport out via proton antiport (2:1) (periplasm)
   2 Chloride [periplasm] + H+ [cytosol] → H+ [periplasm] + 2 Chloride [cytosol]
   Genes: UM146_23590 or UM146_09205

16. coprogen(Fe(III)) reductase
   2 coprogen + FADH2 → 2 Fe2+ + 2 coprogen unloaded (no Fe(III)) + 2 H+ + FAD  (cytosol)

17. coprogen unloaded secretion
   coprogen unloaded (no Fe(III)) [cytosol] + H+ [periplasm] → coprogen unloaded (no Fe(III)) [periplasm] + H+ [cytosol]

18. coprogen unloaded secretion (extracellular)
   coprogen unloaded (no Fe(III)) [periplasm] + H+ [periplasm] → H+ [cytosol] + coprogen unloaded (no Fe(III)) [extracellular space]

19. coprogen Fe-loading reaction (spontaneaous)
   Fe3+ + coprogen unloaded (no Fe(III)) → coprogen  (extracellular space)
   Genes: none (spontaneous)

20. coprogen(Fe(III)) reductase
   2 coprogen + Reduced FMN → 2 Fe2+ + FMN + 2 coprogen unloaded (no Fe(III)) + 2 H+  (cytosol)

21. coprogen(Fe(III)) reductase
   2 coprogen + Reduced riboflavin → Riboflavin + 2 Fe2+ + 2 coprogen unloaded (no Fe(III)) + 2 H+  (cytosol)

22. Copper (Cu +1) ABC transporter (periplasm), EC 3.6.3.54
   H2O [cytosol] + Cu+ [cytosol] + ATP [cytosol] → Phosphate [cytosol] + Cu+ [periplasm] + H+ [cytosol] + ADP [cytosol]
   Genes: UM146_14925

23. Cuprous Oxidase (Cu+1), EC 1.16.3
   O2 + 4 Cu+ + 4 H+ → 2 H2O + 4 Cu2+  (periplasm)
   Genes: UM146_23420

24. copper transport in via permease (no H+)
   Cu2+ [periplasm] → Cu2+ [cytosol]
   Genes: UM146_01095

25. Copper (Cu+2) ABC transporter (periplasm), EC 3.6.3, 3.6.3.4
   Cu2+ [cytosol] + ATP [cytosol] + H2O [cytosol] → Phosphate [cytosol] + H+ [cytosol] + Cu2+ [periplasm] + ADP [cytosol]
   Genes: UM146_17470

26. Cyanide sulfurtransferase (periplasmic), EC 2.8.1.1
   Hydrogen cyanide + Thiosulfate → Sulfite + H+ + Thiocyanate  (periplasm)
   Genes: UM146_10235

27. FMNH2-dependent monooxygenase, EC 1.14.14.5
   O2 + Isethionic acid + Reduced FMN → Sulfite + H2O + FMN + Glycolaldehyde + H+  (cytosol)
   Genes: UM146_12870

28. FMNH2-dependent monooxygenase (methanesulfonate), EC 1.14.14.34, 1.14.14.5, 1.14.14.
   O2 + methanesulfonate + Reduced FMN → Formaldehyde + Sulfite + H2O + FMN + H+  (cytosol)
   Genes: UM146_12870

29. FMNH2-dependent monooxygenase (ethanesulfonate)
   O2 + ethanesulfonate + Reduced FMN → Sulfite + H2O + FMN + H+ + Acetaldehyde  (cytosol)
   Genes: UM146_12870

30. FMNH2-dependent monooxygenase (butanesulfonate), EC 1.14.14.5
   O2 + butanesulfonate + Reduced FMN → H+ + Butanal + FMN + Sulfite + H2O  (cytosol)
   Genes: UM146_12870

31. FMNH2-dependent monooxygenase (sulfoacetate)
   O2 + sulfoacetate + Reduced FMN → Sulfite + H2O + FMN + Glyoxylate + H+  (cytosol)
   Genes: UM146_12870

32. ferric 2,3-dihydroxybenzoylserine transport via ABC system (periplasm)
   H2O [cytosol] + ferric 2,3-dihydroxybenzoylserine [periplasm] + ATP [cytosol] → Phosphate [cytosol] + H+ [cytosol] + ADP [cytosol] + ferric 2,3-dihydroxybenzoylserine [cytosol]
   Genes: UM146_14545 and UM146_14565 and UM146_14555 and UM146_14560

33. release of Fe(III) from ferric 2,3-dihydroxybenzoylserine
   ferric 2,3-dihydroxybenzoylserine → 2,3-dihydroxybenzoylserine + Fe3+  (cytosol)

34. ferric-dicitrate transport via ABC system (periplasm)
   Fe(III)hydroxamate [periplasm] + H2O [cytosol] + ATP [cytosol] → Phosphate [cytosol] + Fe(III)hydroxamate [cytosol] + H+ [cytosol] + ADP [cytosol]
   Genes: UM146_23580 and UM146_23570 and UM146_23575

35. Fe(III)hydroxamate reductase
   2 Fe(III)hydroxamate + FADH2 → 2 Fe2+ + 2 Fe(III)hydoxamate, unloaded + 2 H+ + FAD  (cytosol)

36. Fe(III)hydroxamate unloaded secretion
   Fe(III)hydoxamate, unloaded [cytosol] + H+ [periplasm] → Fe(III)hydoxamate, unloaded [periplasm] + H+ [cytosol]

37. Fe(III)hydroxamate unloaded secretion (extracellular)
   Fe(III)hydoxamate, unloaded [periplasm] + H+ [periplasm] → Fe(III)hydoxamate, unloaded [extracellular space] + H+ [cytosol]

38. Fe(III) hydroxamate Fe-loading reaction (spontaneaous)
   Fe(III)hydoxamate, unloaded + Fe3+ → Fe(III)hydroxamate  (extracellular space)
   Genes: none (spontaneous)

39. Fe(III)hydroxamate reductase
   Reduced FMN + 2 Fe(III)hydroxamate → 2 Fe2+ + 2 Fe(III)hydoxamate, unloaded + FMN + 2 H+  (cytosol)

40. Fe(III)hydroxamate reductase
   Reduced riboflavin + 2 Fe(III)hydroxamate → Riboflavin + 2 H+ + 2 Fe2+ + 2 Fe(III)hydoxamate, unloaded  (cytosol)

41. ferrichrome transport via ABC system (periplasm), EC 3.6.3.34
   H2O [cytosol] + Ferrichrome [periplasm] + ATP [cytosol] → Phosphate [cytosol] + H+ [cytosol] + Ferrichrome [cytosol] + ADP [cytosol]
   Genes: UM146_23580 and UM146_23570 and UM146_23575

42. Ferrichrome reductase
   2 Ferrichrome + FADH2 → 2 Ferrichrome minus Fe(III) + 2 H+ + 2 Fe2+ + FAD  (cytosol)

43. ferrichrome (minus Fe) secretion (to periplasm)
   Ferrichrome minus Fe(III) [cytosol] + H+ [periplasm] → Ferrichrome minus Fe(III) [periplasm] + H+ [cytosol]

44. ferrichrome (minus Fe) secretion (to extracellular)
   Ferrichrome minus Fe(III) [periplasm] + H+ [periplasm] → H+ [cytosol] + Ferrichrome minus Fe(III) [extracellular space]

45. ferrichrome Fe(III)-loading reaction (spontaneous)
   Fe3+ + Ferrichrome minus Fe(III) → Ferrichrome  (extracellular space)
   Genes: none (spontaneous)

46. Ferrichrome reductase
   2 Ferrichrome + Reduced FMN → 2 Fe2+ + FMN + 2 H+ + 2 Ferrichrome minus Fe(III)  (cytosol)

47. Ferrichrome reductase
   Reduced riboflavin + 2 Ferrichrome → Riboflavin + 2 Ferrichrome minus Fe(III) + 2 H+ + 2 Fe2+  (cytosol)

48. Fe-enterobactin transport via ABC system (periplasm), EC 3.6.3.34
   H2O [cytosol] + Fe-enterobactin [periplasm] + ATP [cytosol] → Phosphate [cytosol] + Fe-enterobactin [cytosol] + H+ [cytosol] + ADP [cytosol]
   Genes: UM146_14545 and UM146_14565 and UM146_14555 and UM146_14560

49. Enterochelin Esterase (Fe containing)
   3 H2O + Fe-enterobactin → 3 H+ + 3 2,3-dihydroxybenzoylserine + Fe3+  (cytosol)
   Genes: UM146_14585

50. Fe-enterobactin reduction (Fe(III)-unloading)
   2 Fe-enterobactin + FADH2 → 2 Fe2+ + 2 H+ + 2 Enterochelin + FAD  (cytosol)

51. Enterochelin Esterase, EC 3.1.1
   3 H2O + Enterochelin → 3 H+ + 3 2,3-dihydroxybenzoylserine  (cytosol)
   Genes: UM146_14585

52. Glycosyl transferase
   UDPglucose + Enterochelin → Enterobactin monoglycosylated + H+ + UDP  (cytosol)
   Genes: UM146_12295

53. Glycosyl transferase
   Enterobactin monoglycosylated + UDPglucose → Salmochelin-S4 + H+ + UDP  (cytosol)
   Genes: UM146_12295

54. enterobactin hydrolase
   Enterochelin + H2O → 2-3-dihydroxybenzoylserine trimer  (cytosol)
   Genes: UM146_14585

55. Fe-enterobactin reduction (Fe(III)-unloading)
   2 Fe-enterobactin + Reduced FMN → 2 H+ + 2 Enterochelin + FMN + 2 Fe2+  (cytosol)

56. Fe-enterobactin reduction (Fe(III)-unloading)
   Reduced riboflavin + 2 Fe-enterobactin → Riboflavin + 2 Fe2+ + 2 H+ + 2 Enterochelin  (cytosol)

57. enterochelin transport (secretion periplasm)
   H+ [periplasm] + Enterochelin [periplasm] → Enterochelin [extracellular space] + H+ [cytosol]
   Genes: UM146_01130

58. enterobactin Fe(III) binding (spontaneous)
   Enterochelin + Fe3+ → Fe-enterobactin  (extracellular space)
   Genes: none (spontaneous)

59. ferroxamine transport via ABC system (periplasm)
   H2O [cytosol] + ferroxamine [periplasm] + ATP [cytosol] → Phosphate [cytosol] + ferroxamine [cytosol] + ADP [cytosol] + H+ [cytosol]
   Genes: UM146_23580 and UM146_23570 and UM146_23575

60. ferroxamine reductase
   2 ferroxamine + FADH2 → 2 ferroxamine minus Fe(3) + 2 H+ + 2 Fe2+ + FAD  (cytosol)
   Genes: UM146_22590

61. ferroxamine (minus Fe3) secretion (to periplasm)
   ferroxamine minus Fe(3) [cytosol] + H+ [periplasm] → H+ [cytosol] + ferroxamine minus Fe(3) [periplasm]

62. ferroxamine (minus Fe3) secretion (to extracellular)
   H+ [periplasm] + ferroxamine minus Fe(3) [periplasm] → ferroxamine minus Fe(3) [extracellular space] + H+ [cytosol]

63. ferroxamine Fe3-loading reaction (spontaneous)
   ferroxamine minus Fe(3) + Fe3+ → ferroxamine  (extracellular space)
   Genes: none (spontaneous)

64. ferroxamine reductase
   2 ferroxamine + Reduced FMN → 2 H+ + 2 ferroxamine minus Fe(3) + FMN + 2 Fe2+  (cytosol)
   Genes: UM146_22590

65. ferroxamine reductase
   2 ferroxamine + Reduced riboflavin → Riboflavin + 2 H+ + 2 ferroxamine minus Fe(3) + 2 Fe2+  (cytosol)
   Genes: UM146_22590

66. Hydrogen sulfide oxidation
   Hydrogen sulfide + 2 O2 → Sulfate + 2 H+  (cytosol)

67. Mercury (Hg+2) ABC transporter (periplasm)
   Hg2+ [cytosol] + H2O [cytosol] + ATP [cytosol] → Phosphate [cytosol] + H+ [cytosol] + Hg2+ [periplasm] + ADP [cytosol]
   Genes: UM146_17470

68. mercury (Hg+2) transport out via proton antiport (periplasm)
   Hg2+ [cytosol] + H+ [periplasm] → H+ [cytosol] + Hg2+ [periplasm]
   Genes: UM146_19805

69. magnesium (Mg+2) transport in/out via proton antiport (periplasm)
   2 H+ [cytosol] + magnesium [periplasm] ⇌ magnesium [cytosol] + 2 H+ [periplasm]

70. magnesium (+2) transport in via diffusion
   magnesium [periplasm] → magnesium [cytosol]
   Genes: UM146_19215

71. Magnesium (Mg+2) ABC transporter (ubtake, periplasm), EC 3.6.3.2
   H2O [cytosol] + magnesium [periplasm] + ATP [cytosol] → Phosphate [cytosol] + magnesium [cytosol] + H+ [cytosol] + ADP [cytosol]
   Genes: UM146_21475

72. molybdate transport via ABC system (periplasm), EC 3.6.3.29
   H2O [cytosol] + Molybdate [periplasm] + ATP [cytosol] → Phosphate [cytosol] + Molybdate [cytosol] + H+ [cytosol] + ADP [cytosol]
   Genes: (UM146_13840 and UM146_13835 and UM146_13830) or (UM146_04515 and UM146_04505 and UM146_04510 and UM146_19815) or (UM146_04515 and UM146_04500 and UM146_04505 and UM146_04510)

73. nitrious oxide transport (diffusion)
   Nitrous oxide [periplasm] ⇌ Nitrous oxide [cytosol]
   Genes: none (spontaneous)

74. sodium proton antiporter (H:NA is 1.5) (periplasm)
   2 Sodium [cytosol] + 3 H+ [periplasm] → 3 H+ [cytosol] + 2 Sodium [periplasm]
   Genes: UM146_11155

75. sodium proton antiporter (H:NA is 2) (periplasm)
   Sodium [cytosol] + 2 H+ [periplasm] → 2 H+ [cytosol] + Sodium [periplasm]
   Genes: UM146_22875

76. sodium transport out via proton antiport (cytoplasm to periplasm)
   Sodium [cytosol] + H+ [periplasm] → H+ [cytosol] + Sodium [periplasm]
   Genes: UM146_13440 or UM146_10975

77. ammonia reversible transport (periplasm)
   Ammonium [periplasm] ⇌ Ammonium [cytosol]
   Genes: UM146_15100 (can also be spontaneous)

78. NO transport (diffusion)
   Nitric oxide [periplasm] ⇌ Nitric oxide [cytosol]
   Genes: none (spontaneous)

79. o2 transport via diffusion (periplasm)
   O2 [periplasm] ⇌ O2 [cytosol]
   Genes: none (spontaneous)

80. phosphate reversible transport via symport (periplasm)
   Phosphate [periplasm] + H+ [periplasm] ⇌ Phosphate [cytosol] + H+ [cytosol]
   Genes: UM146_01420

81. phosphate transport via ABC system (uptake, periplasm), EC 3.6.3.27
   Phosphate [periplasm] + H2O [cytosol] + ATP [cytosol] → 2 Phosphate [cytosol] + H+ [cytosol] + ADP [cytosol]
   Genes: UM146_18820 and UM146_18815 and UM146_18825 and UM146_18830

82. selenate transport via proton symport (periplasm)
   2 H+ [periplasm] + Selenate [periplasm] → 2 H+ [cytosol] + Selenate [cytosol]
   Genes: UM146_04515 and UM146_04500 and UM146_04505 and UM146_04510

83. selenate reductase
   Selenate + Menaquinol 8 → Menaquinone 8 + selenite + H2O  (cytosol)
   Genes: ynfE and UM146_09225 and UM146_09220 and UM146_09215

84. selenate glutathione reductase
   selenite + 2 H+ + 4 Reduced glutathione → 3 H2O + Selenodiglutathione + Oxidized glutathione  (cytosol)

85. selenate glutathione reductase II
   Selenodiglutathione + H+ + NADPH → NADP+ + Glutathiolselenolate + Reduced glutathione  (cytosol)

86. selenate glutathione reductase III
   Glutathiolselenolate + NADPH → NADP+ + Selenide + Reduced glutathione  (cytosol)

87. arsenate reductase, EC 1.20.4.1
   arsenate + 2 Reduced glutathione → arsenite + Oxidized glutathione + H2O  (cytosol)
   Genes: UM146_17640 and UM146_12010

88. selenite transport via proton symport (periplasm)
   selenite [periplasm] + H+ [periplasm] → selenite [cytosol] + H+ [cytosol]
   Genes: UM146_04515 and UM146_04500 and UM146_04505 and UM146_04510

89. SO2 transport via diffusion (periplasm)
   sulfur dioxide [periplasm] ⇌ sulfur dioxide [cytosol]
   Genes: none (spontaneous)

90. sulfate transport in via proton symport (periplasm to cytoplasm)
   Sulfate [periplasm] + H+ [periplasm] → Sulfate [cytosol] + H+ [cytosol]
   Genes: UM146_11030

91. sulfate transport via ABC system (periplasm), EC 3.6.3.25
   H2O [cytosol] + Sulfate [periplasm] + ATP [cytosol] → Phosphate [cytosol] + Sulfate [cytosol] + H+ [cytosol] + ADP [cytosol]
   Genes: (UM146_04515 and UM146_04500 and UM146_04505 and UM146_04510) or (UM146_13840 and UM146_13835 and UM146_13830) or (UM146_04515 and UM146_04505 and UM146_04510 and UM146_19815)

92. thiosulfate transport via ABC system (periplasm), EC 3.6.3.25
   Thiosulfate [periplasm] + H2O [cytosol] + ATP [cytosol] → Phosphate [cytosol] + Thiosulfate [cytosol] + H+ [cytosol] + ADP [cytosol]
   Genes: (UM146_04515 and UM146_04500 and UM146_04505 and UM146_04510) or (UM146_04515 and UM146_04505 and UM146_04510 and UM146_19815)

93. tungstate transport via ABC system (periplasm), EC 3.6.3.55
   H2O [cytosol] + tungstate [periplasm] + ATP [cytosol] → Phosphate [cytosol] + tungstate [cytosol] + H+ [cytosol] + ADP [cytosol]
   Genes: UM146_13840 and UM146_13835 and UM146_13830

94. Enterobactin secretion
   Enterochelin [periplasm] + H+ [periplasm] → Enterochelin [extracellular space] + H+ [cytosol]
   Genes: UM146_01130

95. Salmochelin S4 Fe III binding spontaneous
   Salmochelin-S4 + Fe3+ → Salmochelin-S4-Fe-III  (extracellular space)
   Genes: none (spontaneous)

96. Salmochelin S4 Fe III transport via ABC system periplasm
   H2O [cytosol] + Salmochelin-S4-Fe-III [periplasm] + ATP [cytosol] → Salmochelin-S4-Fe-III [cytosol] + Phosphate [cytosol] + H+ [cytosol] + ADP [cytosol]
   Genes: UM146_14545 and UM146_14565 and UM146_14555 and UM146_14560

97. Salmochelin s2 Fe III sequestration
   Salmochelin-S2 + Fe3+ → Salmochelin-S2-Fe-III  (extracellular space)
   Genes: none (spontaneous)

98. Salmochelin s2 Fe III import
   H+ [periplasm] + Salmochelin-S2-Fe-III [extracellular space] → Salmochelin-S2-Fe-III [periplasm] + H+ [cytosol]
   Genes: UM146_12315

99. Salmochelin s2 Fe III transport via ABC system periplasm
   Salmochelin-S2-Fe-III [periplasm] + ATP [cytosol] + H2O [cytosol] → Phosphate [cytosol] + H+ [cytosol] + Salmochelin-S2-Fe-III [cytosol] + ADP [cytosol]
   Genes: UM146_14545 and UM146_14565 and UM146_14555 and UM146_14560

100. Cadmium (Cd+2) ABC transporter (periplasm), EC 3.6.3.3, 3.6.3.46
   Cadmium [cytosol] + H2O [cytosol] + ATP [cytosol] → Phosphate [cytosol] + Cadmium [periplasm] + H+ [cytosol] + ADP [cytosol]
   Genes: UM146_17470

101. cadmium (+2) transport in via permease (no H+)
   Cadmium [periplasm] → Cadmium [cytosol]
   Genes: UM146_01095

102. cadmium (Cd+2) transport out via proton antiport (periplasm)
   Cadmium [cytosol] + H+ [periplasm] → Cadmium [periplasm] + H+ [cytosol]
   Genes: UM146_19805 or UM146_13895

103. Cobalt (Co+2) ABC transporter (periplasm)
   H2O [cytosol] + Co2+ [cytosol] + ATP [cytosol] → Phosphate [cytosol] + Co2+ [periplasm] + H+ [cytosol] + ADP [cytosol]
   Genes: UM146_17470

104. cobalt transport in via permease (no H+)
   Co2+ [periplasm] → Co2+ [cytosol]
   Genes: UM146_01095 or UM146_19215

105. cobalt (Co+2) transport out via proton antiport (periplasm)
   Co2+ [cytosol] + H+ [periplasm] → H+ [cytosol] + Co2+ [periplasm]
   Genes: UM146_13895 or UM146_19805

106. Potassium ABC transporter (periplasm), EC 3.6.3.10, 3.6.3.12
   potassium [periplasm] + H2O [cytosol] + ATP [cytosol] → Phosphate [cytosol] + potassium [cytosol] + H+ [cytosol] + ADP [cytosol]
   Genes: UM146_14080 and UM146_14085 and UM146_14090

107. potassium transport out via proton antiport (periplasm)
   potassium [cytosol] + H+ [periplasm] → potassium [periplasm] + H+ [cytosol]
   Genes: UM146_10975 or UM146_13440 or UM146_16825 or UM146_23015

108. potassium transport in via proton symport (periplasm)
   potassium [periplasm] + H+ [periplasm] → potassium [cytosol] + H+ [cytosol]
   Genes: (UM146_10285 and UM146_16355 and UM146_19500) or UM146_10820 or UM146_18925

109. manganese (Mn+2) transport out via proton antiport (periplasm)
   Mn2+ [cytosol] + H+ [periplasm] → Mn2+ [periplasm] + H+ [cytosol]
   Genes: UM146_19805 or UM146_13895

110. manganese transport in via permease (no H+)
   Mn2+ [periplasm] → Mn2+ [cytosol]
   Genes: UM146_01095

111. Manganese Mn2 transport via ABC system periplasm, EC 3.6.3.35
   H2O [cytosol] + ATP [cytosol] + Mn2+ [periplasm] → Phosphate [cytosol] + Mn2+ [cytosol] + H+ [cytosol] + ADP [cytosol]
   Genes: UM146_11305 and UM146_11310 and UM146_11315 and UM146_10045

112. Nickle (Ni+2) ABC transporter (periplasm), EC 3.6.3.24
   H2O [cytosol] + nickel [cytosol] + ATP [cytosol] → nickel [periplasm] + Phosphate [cytosol] + H+ [cytosol] + ADP [cytosol]
   Genes: UM146_17470

113. nickel (+2) transport in via permease (no H+)
   nickel [periplasm] → nickel [cytosol]
   Genes: UM146_19215

114. nickle (Ni+2) transport out via proton antiport (periplasm)
   nickel [cytosol] + H+ [periplasm] → nickel [periplasm] + H+ [cytosol]
   Genes: UM146_19805 or UM146_13895

115. nickel transport via ABC system (uptake, periplasm), EC 3.6.3.24
   nickel [periplasm] + H2O [cytosol] + ATP [cytosol] → Phosphate [cytosol] + nickel [cytosol] + ADP [cytosol] + H+ [cytosol]
   Genes: (UM146_17505 and UM146_17510 and UM146_17515 and UM146_17520 and UM146_17525) or UM146_21475

116. nitrite transport in via proton symport, reversible (periplasm)
   Nitrite [periplasm] + H+ [periplasm] ⇌ Nitrite [cytosol] + H+ [cytosol]
   Genes: UM146_16920 or UM146_10940

117. nitrate transport in via nitrite antiport (periplasm)
   Nitrate [periplasm] + Nitrite [cytosol] → Nitrite [periplasm] + Nitrate [cytosol]
   Genes: UM146_10940 or UM146_09680

118. Zinc (Zn+2) ABC transporter, efflux (periplasm), EC 3.6.3.5
   H2O [cytosol] + Zinc [cytosol] + ATP [cytosol] → Phosphate [cytosol] + H+ [cytosol] + ADP [cytosol] + Zinc [periplasm]
   Genes: UM146_17470

119. zinc transport in via permease (no H+)
   Zinc [periplasm] → Zinc [cytosol]
   Genes: UM146_01095

120. zinc (Zn+2) transport out via proton antiport (periplasm)
   Zinc [cytosol] + H+ [periplasm] → H+ [cytosol] + Zinc [periplasm]
   Genes: UM146_19805 or UM146_13895

121. zinc (Zn+2) transport via ABC system (periplasm), EC 3.6.3.5
   H2O [cytosol] + ATP [cytosol] + Zinc [periplasm] → Phosphate [cytosol] + Zinc [cytosol] + H+ [cytosol] + ADP [cytosol]
   Genes: UM146_07865 and UM146_07855 and UM146_07860

Genes: UM146_14655, UM146_14650, UM146_14645, UM146_14640, UM146_17640, UM146_12010, UM146_10975, UM146_00400, UM146_17470, UM146_19805, UM146_13895, UM146_01095, UM146_23590, UM146_09205, UM146_19215, UM146_23420, UM146_14925, UM146_10235, UM146_14585, UM146_12870, UM146_17100, UM146_04640, UM146_14545, UM146_14565, UM146_14555, UM146_14560, UM146_23580, UM146_23570, UM146_23575, UM146_01130, UM146_22590, UM146_14080, UM146_14085, UM146_14090, UM146_10285, UM146_16355, UM146_19500, UM146_10820, UM146_18925, UM146_13440, UM146_16825, UM146_23015, UM146_21475, UM146_13840, UM146_13835, UM146_13830, UM146_04515, UM146_04505, UM146_04510, UM146_19815, UM146_04500, UM146_11155, UM146_22875, UM146_15100, UM146_17505, UM146_17510, UM146_17515, UM146_17520, UM146_17525, UM146_16920, UM146_10940, UM146_09680, UM146_01420, UM146_18820, UM146_18815, UM146_18825, UM146_18830, ynfE, UM146_09225, UM146_09220, UM146_09215, UM146_11030, UM146_07865, UM146_07855, UM146_07860, UM146_12295, UM146_12315, UM146_11305, UM146_11310, UM146_11315, UM146_10045

Subsystem: Inorganic Ion Transport and Metabolism